# Valine, leucine and isoleucine biosynthesis - Vibrio sp. sp1
KEGG pathway vip00290
Organism: Vibrio sp. sp1 (Prokaryotes > Bacteria > other Gammaproteobacteria > Vibrio)
Genes are placed on KEGG's reference pathway by orthology. The organism may not use every step.
Class: Metabolism > Amino acid metabolism

## Valine/isoleucine biosynthesis, pyruvate => valine / 2-oxobutanoate => isoleucine (module M00019, complete in this genome)
Step 1: Pyruvate => (S)-2-Acetolactate. (S)-2-Acetolactate + CO2 <=> 2 Pyruvate (R00226, EC 2.2.1.6). Catalysed by acetolactate synthase I/II/III large subunit: H9L11_06730, H9L11_08720, alsS (H9L11_22335); acetolactate synthase I/III small subunit: ilvN (H9L11_08725); acetolactate synthase II small subunit: ilvM (H9L11_06735).
Step 2: (S)-2-Acetolactate <=> 3-Hydroxy-3-methyl-2-oxobutanoic acid (R05071, EC 1.1.1.86). Catalysed by ketol-acid reductoisomerase: ilvC (H9L11_07030).
Step 3: 3-Hydroxy-3-methyl-2-oxobutanoic acid <=> (R)-2,3-Dihydroxy-3-methylbutanoate. (R)-2,3-Dihydroxy-3-methylbutanoate + NADP+ <=> 3-Hydroxy-3-methyl-2-oxobutanoic acid + NADPH + H+ (R04440, EC 1.1.1.86). Catalysed by ketol-acid reductoisomerase: ilvC.
Alternative to steps 2-3: (S)-2-Acetolactate => (R)-2,3-Dihydroxy-3-methylbutanoate. (R)-2,3-Dihydroxy-3-methylbutanoate + NADP+ <=> (S)-2-Acetolactate + NADPH + H+ (R04439, EC 1.1.1.86). Catalysed by ketol-acid reductoisomerase: ilvC.
Step 4: (R)-2,3-Dihydroxy-3-methylbutanoate => 3-Methyl-2-oxobutanoic acid. (R)-2,3-Dihydroxy-3-methylbutanoate <=> 3-Methyl-2-oxobutanoic acid + H2O (R04441, EC 4.2.1.9). Catalysed by dihydroxy-acid dehydratase: ilvD (H9L11_06745).
Step 5: 3-Methyl-2-oxobutanoic acid => L-Valine. L-Valine + 2-Oxoglutarate <=> 3-Methyl-2-oxobutanoic acid + L-Glutamate (R01214, EC 2.6.1.42). Catalysed by branched-chain amino acid aminotransferase: ilvE (H9L11_06740).
Step 6: New starting compound: 2-Oxobutanoate => (S)-2-Aceto-2-hydroxybutanoate. Pyruvate + 2-Oxobutanoate <=> (S)-2-Aceto-2-hydroxybutanoate + CO2 (R08648, EC 2.2.1.6). Catalysed by acetolactate synthase I/II/III large subunit: H9L11_06730, H9L11_08720, alsS; acetolactate synthase I/III small subunit: ilvN; acetolactate synthase II small subunit: ilvM.
Step 7: (S)-2-Aceto-2-hydroxybutanoate <=> (R)-3-Hydroxy-3-methyl-2-oxopentanoate (R05069, EC 1.1.1.86). Catalysed by ketol-acid reductoisomerase: ilvC.
Step 8: (R)-3-Hydroxy-3-methyl-2-oxopentanoate <=> (R)-2,3-Dihydroxy-3-methylpentanoate. (R)-2,3-Dihydroxy-3-methylpentanoate + NADP+ <=> (R)-3-Hydroxy-3-methyl-2-oxopentanoate + NADPH + H+ (R05068, EC 1.1.1.86). Catalysed by ketol-acid reductoisomerase: ilvC.
Step 9: (R)-2,3-Dihydroxy-3-methylpentanoate => (S)-3-Methyl-2-oxopentanoic acid. (R)-2,3-Dihydroxy-3-methylpentanoate <=> (S)-3-Methyl-2-oxopentanoic acid + H2O (R05070, EC 4.2.1.9). Catalysed by dihydroxy-acid dehydratase: ilvD.
Step 10: (S)-3-Methyl-2-oxopentanoic acid => L-Isoleucine. L-Isoleucine + 2-Oxoglutarate <=> (S)-3-Methyl-2-oxopentanoic acid + L-Glutamate (R02199, EC 2.6.1.42). Catalysed by branched-chain amino acid aminotransferase: ilvE.

## Leucine biosynthesis, 2-oxoisovalerate => 2-oxoisocaproate (module M00432, complete in this genome)
Step 1: 3-Methyl-2-oxobutanoic acid + Acetyl-CoA => alpha-Isopropylmalate. alpha-Isopropylmalate + CoA <=> Acetyl-CoA + 3-Methyl-2-oxobutanoic acid + H2O (R01213, EC 2.3.3.13). Catalysed by 2-isopropylmalate synthase: leuA (H9L11_08690).
Step 2: alpha-Isopropylmalate <=> (2R,3S)-3-Isopropylmalate. alpha-Isopropylmalate <=> 2-Isopropylmaleate + H2O (R03968, EC 4.2.1.33). Catalysed by 3-isopropylmalate/(R)-2-methylmalate dehydratase large subunit: leuC (H9L11_08680); 3-isopropylmalate/(R)-2-methylmalate dehydratase small subunit: leuD (H9L11_08675). Then: (2R,3S)-3-Isopropylmalate <=> 2-Isopropylmaleate + H2O (R04001, EC 4.2.1.33). Catalysed by 3-isopropylmalate/(R)-2-methylmalate dehydratase large subunit: leuC; 3-isopropylmalate/(R)-2-methylmalate dehydratase small subunit: leuD.
Step 3: (2R,3S)-3-Isopropylmalate => 4-Methyl-2-oxopentanoate. (2R,3S)-3-Isopropylmalate + NAD+ <=> (2S)-2-Isopropyl-3-oxosuccinate + NADH + H+ (R04426, EC 1.1.1.85). Catalysed by 3-isopropylmalate dehydrogenase: leuB (H9L11_08685). Then: 4-Methyl-2-oxopentanoate + CO2 <=> (2S)-2-Isopropyl-3-oxosuccinate (R01652). Non-enzymatic.

## Isoleucine biosynthesis, pyruvate => 2-oxobutanoate (module M00535, partly present)
Step 1: Pyruvate => (R)-2-Methylmalate. Reaction R07399. No gene is listed for this step.
Step 2: (R)-2-Methylmalate => 2-Methylmaleate. (R)-2-Methylmalate <=> 2-Methylmaleate + H2O (R03896, EC 4.2.1.35). Catalysed by 3-isopropylmalate/(R)-2-methylmalate dehydratase large subunit: leuC; 3-isopropylmalate/(R)-2-methylmalate dehydratase small subunit: leuD.
Step 3: 2-Methylmaleate => D-erythro-3-Methylmalate. 2-Methylmaleate + H2O <=> D-erythro-3-Methylmalate (R03898, EC 4.2.1.35). Catalysed by 3-isopropylmalate/(R)-2-methylmalate dehydratase large subunit: leuC; 3-isopropylmalate/(R)-2-methylmalate dehydratase small subunit: leuD.
Step 4: D-erythro-3-Methylmalate => 2-Oxobutanoate. 2-Oxobutanoate + CO2 + NADH + H+ <=> D-erythro-3-Methylmalate + NAD+ (R00994, EC 1.1.1.85). Catalysed by 3-isopropylmalate dehydrogenase: leuB.

## Further reactions
L-Threonine => 2-Oxobutanoate. L-Threonine <=> 2-Oxobutanoate + Ammonia (R00996, EC 4.3.1.19). Catalysed by threonine dehydratase: ilvA (H9L11_06750).
3-Methyl-2-oxobutanoic acid <=> L-Valine. L-Valine + Pyruvate <=> 3-Methyl-2-oxobutanoic acid + L-Alanine (R01215, EC 2.6.1.66). Catalysed by valine--pyruvate aminotransferase: H9L11_06920; alanine-synthesizing transaminase: H9L11_11645.
L-Leucine <=> 4-Methyl-2-oxopentanoate. L-Leucine + 2-Oxoglutarate <=> 4-Methyl-2-oxopentanoate + L-Glutamate (R01090, EC 2.6.1.42). Catalysed by branched-chain amino acid aminotransferase: ilvE.

## Modules complete in this genome
Valine/isoleucine biosynthesis, pyruvate => valine / 2-oxobutanoate => isoleucine (M00019)
Isoleucine biosynthesis, threonine => 2-oxobutanoate => isoleucine (M00570)
Leucine biosynthesis, 2-oxoisovalerate => 2-oxoisocaproate (M00432)
